Squalene and cholesterol synthesis in Streptococcus agalactiae LMG 15084
Subsystem of AGORA2 Streptococcus agalactiae LMG 15084, a genome-scale metabolic model of Streptococcus agalactiae LMG 15084, version 2.01. It holds 7 reactions and 14 genes.

reaction | equation | compartment | EC | gene rule | PMID
(2E,6E)-farnesyl-diphosphate diphosphate-lyase(alpha-farnesene-forming) | Farnesyl diphosphate <=> alpha-Farnesene + Diphosphate | cytosol | - | WP_001269904.1 or SAG0083_RS111295 | -
Hydroxymethylglutaryl CoA reductase (ir) | 2 proton + Hydroxymethylglutaryl-CoA + 2 Nicotinamide adenine dinucleotide - reduced => Coenzyme A + (R)-mevalonate + 2 Nicotinamide adenine dinucleotide | cytosol | 1.1.1.88 | SAG0083_RS117165 | -
Mevalonate Kinase (ATP) Cytosol | ATP + (R)-mevalonate => (R)-5-phosphonatomevalonate(3-) + ADP + proton | cytosol | - | (WP_000659719.1 or SAG0083_RS117120) or (WP_000164273.1 or SAG0083_RS112485) | -
Phosphomevalonate Kinase, Cytosol | (R)-5-phosphonatomevalonate(3-) + ATP => (R)-5-Diphosphomevalonate + ADP | cytosol | - | SAG0083_RS117130 or WP_000241525.1 | -
Diphosphomevalonate Decarboxylase, Cytosol | (R)-5-Diphosphomevalonate + ATP => ADP + Carbon dioxide + Isopentenyl diphosphate + hydrogenphosphate | cytosol | - | SAG0083_RS117125 or WP_000348821.1 | -
Isopentenyl-Diphosphate D-Isomerase | Isopentenyl diphosphate <=> Dimethylallyl diphosphate | cytosol | 5.3.3.2 | SAG0083_RS117135 | -
Hydroxymethylglutaryl CoA synthase | Coenzyme A + proton + Hydroxymethylglutaryl-CoA <=> Acetoacetyl-CoA + Acetyl-CoA + Water | cytosol | 2.3.3.10 | WP_001244946.1 or SAG0083_RS117170 | -

Genes: SAG0083_RS117125, WP_000348821.1, WP_001269904.1, SAG0083_RS111295, SAG0083_RS117165, WP_001244946.1, SAG0083_RS117170, SAG0083_RS117135, WP_000659719.1, SAG0083_RS117120, WP_000164273.1, SAG0083_RS112485, SAG0083_RS117130, WP_000241525.1